A KEGG organism pathway
Organism: Morococcus cerebrosus (Prokaryotes > Bacteria > Betaproteobacteria > Morococcus) (part 2 of 2)
Derived from the reference map by orthology, which does not show that the pathway is active here.

## Further reactions
  Demethylmenaquinol <=> Menaquinol. Demethylmenaquinol + S-Adenosyl-L-methionine <=> Menaquinol + S-Adenosyl-L-homocysteine (R09736, EC 2.1.1.163). Catalysed by demethylmenaquinone methyltransferase / 2-methoxy-6-polyprenyl-1,4-benzoquinol methylase: ubiE.
  3,4-Dihydroxy-L-phenylalanine <=> 4,5-seco-Dopa. 3,4-Dihydroxy-L-phenylalanine + Oxygen <=> 4,5-seco-Dopa (R08836, EC 1.13.11.-). Catalysed by 4,5-DOPA dioxygenase extradiol: ygiD (MON37_06685).
  D-Mannose 6-phosphate <=> D-Mannose 1-phosphate (R01818, EC 5.4.2.8). Catalysed by phosphomannomutase / phosphoglucomutase: MON37_04330.
  Anthraniloyl-CoA <=> 2-Methylquinolin-4-ol. Anthraniloyl-CoA + 2 Malonyl-CoA <=> 2-Methylquinolin-4-ol + 3 CO2 + 3 CoA (R12049, EC 2.3.1.-). Catalysed by acyl carrier protein: acpP (MON37_00220).
  Indoleglycerol phosphate <=> Indole. Indoleglycerol phosphate <=> Indole + D-Glyceraldehyde 3-phosphate (R02340, EC 4.2.1.20). Catalysed by tryptophan synthase alpha chain: trpA; tryptophan synthase beta chain: trpB.
  L-Methionine <=> S-Adenosyl-L-methionine. Orthophosphate + Diphosphate + S-Adenosyl-L-methionine <=> ATP + L-Methionine + H2O (R00177, EC 2.5.1.6). Catalysed by S-adenosylmethionine synthetase: metK (MON37_02105).
  Amylose <=> Starch (R02110, EC 2.4.1.18). Catalysed by 1,4-alpha-glucan branching enzyme: glgB (MON37_04060).
  Prephenate <=> L-Arogenate. Oxaloacetate + L-Arogenate <=> L-Aspartate + Prephenate (R01731, EC 2.6.1.57). Catalysed by aromatic-amino-acid transaminase: MON37_08485.
  L-Arogenate <=> L-Phenylalanine. L-Arogenate <=> L-Phenylalanine + H2O + CO2 (R00691, EC 4.2.1.51). Catalysed by chorismate mutase / prephenate dehydratase: pheA.
  L-Glutamate + L-Cysteine => gamma-L-Glutamyl-L-cysteine. ATP + L-Glutamate + L-Cysteine <=> ADP + Orthophosphate + gamma-L-Glutamyl-L-cysteine (R00894, EC 6.3.2.2). Catalysed by glutamate---cysteine ligase: gshA (MON37_05500).
  trans,trans-Farnesyl diphosphate <=> di-trans,poly-cis-Undecaprenyl diphosphate. trans,trans-Farnesyl diphosphate + 8 Isopentenyl diphosphate <=> di-trans,poly-cis-Undecaprenyl diphosphate + 8 Diphosphate (R06447, EC 2.5.1.31). Catalysed by undecaprenyl diphosphate synthase: MON37_11050.
  trans,trans-Farnesyl diphosphate <=> all-trans-Octaprenyl diphosphate. trans,trans-Farnesyl diphosphate + 5 Isopentenyl diphosphate <=> all-trans-Octaprenyl diphosphate + 5 Diphosphate (R09248, EC 2.5.1.90). Catalysed by octaprenyl-diphosphate synthase: MON37_01340.
  Acyl-carrier protein + Malonyl-CoA <=> Malonyl-[acyl-carrier protein]. Malonyl-CoA + Acyl-carrier protein <=> CoA + Malonyl-[acyl-carrier protein] (R01626, EC 2.3.1.39). Catalysed by [acyl-carrier-protein] S-malonyltransferase: fabD (MON37_09175).
  Acetyl-CoA <=> Malonyl-CoA. ATP + Acetyl-CoA + HCO3- <=> ADP + Orthophosphate + Malonyl-CoA (R00742, EC 6.4.1.2). Catalysed by acetyl-CoA carboxylase, biotin carboxylase subunit: accC (MON37_09360); acetyl-CoA carboxylase carboxyl transferase subunit alpha: MON37_06455; acetyl-CoA carboxylase carboxyl transferase subunit beta: accD (MON37_03035); acetyl-CoA carboxylase biotin carboxyl carrier protein: accB (MON37_09355).
  Acetaldehyde <=> Acetate. Acetaldehyde + NAD+ + H2O <=> Acetate + NADH + H+ (R00710, EC 1.2.1.3). Catalysed by aldehyde dehydrogenase (NAD+): MON37_08600.
  Malonyl-CoA <=> Dodecanoyl-[acyl-carrier protein]. Malonyl-CoA + Acetyl-CoA <=> Dodecanoyl-[acyl-carrier protein] (R11671). Catalysed by 3-oxoacyl-[acyl-carrier protein] reductase: fabG (MON37_09135); enoyl-[acyl-carrier protein] reductase I: fabI (MON37_10580); [acyl-carrier-protein] S-malonyltransferase: fabD.
  L-Aspartate <=> Oxaloacetate. L-Aspartate + 2-Oxoglutarate <=> Oxaloacetate + L-Glutamate (R00355, EC 2.6.1.1). Catalysed by aspartate aminotransferase: MON37_10010.
  Pyruvate <=> Phosphoenolpyruvate. ATP + Pyruvate + H2O <=> AMP + Phosphoenolpyruvate + Orthophosphate (R00199, EC 2.7.9.2). Catalysed by pyruvate, water dikinase: MON37_04765, ppsA (MON37_05475).
  Pyruvate <=> Phosphoenolpyruvate. ATP + Pyruvate <=> ADP + Phosphoenolpyruvate (R00200, EC 2.7.1.40). Catalysed by pyruvate kinase: pyk (MON37_00200).
  Pyruvate <=> Acetyl-CoA. Pyruvate + CoA + NAD+ <=> Acetyl-CoA + CO2 + NADH + H+ (R00209, EC 1.2.1.104). Catalysed by pyruvate dehydrogenase E1 component: aceE (MON37_05160); dihydrolipoyl dehydrogenase: MON37_02470, lpdA; pyruvate dehydrogenase E2 component (dihydrolipoyllysine-residue acetyltransferase): aceF (MON37_05155).
  4-Coumarate <=> 4-Hydroxystyrene. 4-Coumarate <=> 4-Hydroxystyrene + CO2 (R02952, EC 4.1.1.102). Catalysed by flavin prenyltransferase: MON37_02075.
  L-Tyrosine <=> 3-(4-Hydroxyphenyl)pyruvate. L-Tyrosine + 2-Oxoglutarate <=> 3-(4-Hydroxyphenyl)pyruvate + L-Glutamate (R00734, EC 2.6.1.1, 2.6.1.57, 2.6.1.9). Catalysed by aspartate aminotransferase: MON37_10010; histidinol-phosphate aminotransferase: hisC; aromatic-amino-acid transaminase: MON37_08485.
  Dimethylallyl diphosphate <=> tRNA containing 6-isopentenyladenosine. Dimethylallyl diphosphate + tRNA adenine <=> Diphosphate + tRNA containing 6-isopentenyladenosine (R01122, EC 2.5.1.75). Catalysed by tRNA dimethylallyltransferase: miaA (MON37_05205).
  Dimethylallyl diphosphate <=> 1-Hydroxy-2-methyl-2-butenyl 4-diphosphate. Dimethylallyl diphosphate + 2 Oxidized ferredoxin + H2O <=> 1-Hydroxy-2-methyl-2-butenyl 4-diphosphate + 2 Reduced ferredoxin + 2 H+ (R08210, EC 1.17.7.4). Catalysed by 4-hydroxy-3-methylbut-2-en-1-yl diphosphate reductase: ispH.
  Menaquinone <=> Menaquinol. Menaquinone + H+ + NADH <=> Menaquinol + NAD+ (R02964, EC 1.6.5.2). Catalysed by NAD(P)H dehydrogenase (quinone): MON37_03295; NAD(P)H dehydrogenase (quinone): wrbA (MON37_09990); NAD(P)H dehydrogenase (quinone): MON37_04155.
  Isochorismate <=> Salicylate. Isochorismate <=> Salicylate + Pyruvate (R06602, EC 4.2.99.21). Catalysed by isochorismate pyruvate lyase: MON37_11115.
  Phylloquinol <=> Phylloquinone. Phylloquinone + NADH + H+ <=> Phylloquinol + NAD+ (R03816, EC 1.6.5.2). Catalysed by NAD(P)H dehydrogenase (quinone): MON37_03295; NAD(P)H dehydrogenase (quinone): wrbA; NAD(P)H dehydrogenase (quinone): MON37_04155.
  L-Valine <=> 3-Methyl-2-oxobutanoic acid. L-Valine + Pyruvate <=> 3-Methyl-2-oxobutanoic acid + L-Alanine (R01215, EC 2.6.1.66). Catalysed by valine--pyruvate aminotransferase: MON37_02070; alanine-synthesizing transaminase: MON37_05815.
  2-Oxoglutarate <=> Succinyl-CoA. 2-Oxoglutarate + CoA + NAD+ <=> Succinyl-CoA + CO2 + NADH + H+ (R08549, EC 1.2.1.105). Catalysed by 2-oxoglutarate dehydrogenase E1 component: MON37_07175; dihydrolipoyl dehydrogenase: MON37_02470, lpdA; 2-oxoglutarate dehydrogenase E2 component (dihydrolipoamide succinyltransferase): odhB (MON37_07170).
  L-Glutamate <=> L-Glutamyl 5-phosphate. ATP + L-Glutamate <=> ADP + L-Glutamyl 5-phosphate (R00239, EC 2.7.2.11). Catalysed by glutamate 5-kinase: proB (MON37_11080).
  L-Glutamate <=> N-Acetyl-L-glutamate. Acetyl-CoA + L-Glutamate <=> CoA + N-Acetyl-L-glutamate (R00259, EC 2.3.1.1). Catalysed by glutamate N-acetyltransferase / amino-acid N-acetyltransferase: argJ (MON37_10730); amino-acid N-acetyltransferase: argA (MON37_00495).
  N-Acetyl-L-glutamate <=> N-Acetyl-L-glutamate 5-phosphate. ATP + N-Acetyl-L-glutamate <=> ADP + N-Acetyl-L-glutamate 5-phosphate (R02649, EC 2.7.2.8). Catalysed by acetylglutamate kinase: argB (MON37_05330).
  Uroporphyrinogen I <=> Coproporphyrinogen I. Uroporphyrinogen I <=> Coproporphyrinogen I + 4 CO2 (R04972, EC 4.1.1.37). Catalysed by uroporphyrinogen decarboxylase: hemE.
  Heme <=> Biliverdin-IX-delta. Heme + 3 Reduced acceptor + 3 Oxygen <=> Biliverdin-IX-delta + CO + Fe2+ + 3 Acceptor + 3 H2O (R11816, EC 1.14.99.58). Catalysed by heme oxygenase (biliverdin-IX-beta and delta-forming): MON37_02525.
  3-Phospho-D-glycerate <=> 3-Phospho-D-glyceroyl phosphate. ATP + 3-Phospho-D-glycerate <=> ADP + 3-Phospho-D-glyceroyl phosphate (R01512, EC 2.7.2.3). Catalysed by phosphoglycerate kinase: MON37_12260.
  L-Serine <=> Pyruvate. L-Serine <=> Pyruvate + Ammonia (R00220, EC 4.3.1.17, 4.3.1.19). Catalysed by L-serine dehydratase: MON37_10785; threonine dehydratase: ilvA (MON37_06735).
  L-Serine <=> O-Phospho-L-serine. O-Phospho-L-serine + H2O <=> L-Serine + Orthophosphate (R00582, EC 3.1.3.3). Catalysed by phosphoserine phosphatase: serB (MON37_08385).
  O-Phospho-L-serine <=> 3-Phosphonooxypyruvate. O-Phospho-L-serine + 2-Oxoglutarate <=> 3-Phosphonooxypyruvate + L-Glutamate (R04173, EC 2.6.1.52). Catalysed by phosphoserine aminotransferase: serC (MON37_07470).
  2-(2'-Methylthio)ethylmalic acid <=> 3-(2'-Methylthio)ethylmalic acid (R08620, EC 4.2.1.170). Catalysed by 3-isopropylmalate/(R)-2-methylmalate dehydratase large subunit: leuC.
  2-Oxo-5-methylthiopentanoic acid <=> Homomethionine. 2-Oxo-5-methylthiopentanoic acid + L-Amino acid <=> Homomethionine + 2-Oxo acid (R08622, EC 2.6.1.-). Catalysed by branched-chain amino acid aminotransferase: ilvE.
  L-Homocysteine <=> L-Methionine. 5-Methyltetrahydropteroyltri-L-glutamate + L-Homocysteine <=> Tetrahydropteroyltri-L-glutamate + L-Methionine (R04405, EC 2.1.1.14). Catalysed by 5-methyltetrahydropteroyltriglutamate--homocysteine methyltransferase: metE (MON37_06010).
  2-Phospho-D-glycerate <=> Phosphoenolpyruvate. 2-Phospho-D-glycerate <=> Phosphoenolpyruvate + H2O (R00658, EC 4.2.1.11). Catalysed by enolase 1/2/3: eno (MON37_04980).
  2-Phospho-D-glycerate <=> 3-Phospho-D-glycerate (R01518, EC 5.4.2.11). Catalysed by 2,3-bisphosphoglycerate-dependent phosphoglycerate mutase: MON37_02080.
  Ammonia <=> L-Glutamine. L-Glutamine + H2O <=> L-Glutamate + Ammonia (R00256, EC 6.3.5.5). Catalysed by carbamoyl-phosphate synthase large subunit: MON37_00980, carB; carbamoyl-phosphate synthase small subunit: carA.
  L-Proline <=> (S)-1-Pyrroline-5-carboxylate. L-Proline + NAD+ <=> (S)-1-Pyrroline-5-carboxylate + NADH + H+ (R01248, EC 1.5.1.2). Catalysed by pyrroline-5-carboxylate reductase: proC (MON37_00080).
  L-Proline <=> (S)-1-Pyrroline-5-carboxylate. L-Proline + NADP+ <=> (S)-1-Pyrroline-5-carboxylate + NADPH + H+ (R01251, EC 1.5.1.2). Catalysed by pyrroline-5-carboxylate reductase: proC.
  L-Proline <=> (S)-1-Pyrroline-5-carboxylate. L-Proline + Quinone <=> (S)-1-Pyrroline-5-carboxylate + Hydroquinone (R01253, EC 1.5.5.2). Catalysed by RHH-type transcriptional regulator, proline utilization regulon repressor / proline dehydrogenase / delta 1-pyrroline-5-carboxylate dehydrogenase: putA (MON37_09655).
  Links D-Glyceraldehyde and D-Glycerate. D-Glyceraldehyde + NAD+ + H2O <=> D-Glycerate + NADH + H+ (R01752, EC 1.2.1.3). Catalysed by aldehyde dehydrogenase (NAD+): MON37_08600.
  CDP-diacylglycerol <=> Phosphatidylserine. CDP-diacylglycerol + L-Serine <=> CMP + Phosphatidylserine (R01800, EC 2.7.8.8). Catalysed by CDP-diacylglycerol---serine O-phosphatidyltransferase: pssA (MON37_03695).
  Phosphatidylserine <=> Phosphatidylethanolamine. Phosphatidylserine <=> Phosphatidylethanolamine + CO2 (R02055, EC 4.1.1.65). Catalysed by phosphatidylserine decarboxylase: MON37_06660.
  Phosphatidate <=> CDP-diacylglycerol. CTP + Phosphatidate <=> Diphosphate + CDP-diacylglycerol (R01799, EC 2.7.7.41). Catalysed by phosphatidate cytidylyltransferase: MON37_11045.
  Phosphatidate <=> 1-Acyl-sn-glycerol 3-phosphate. Phosphatidate + CoA <=> 1-Acyl-sn-glycerol 3-phosphate + Acyl-CoA (R02241, EC 2.3.1.51). Catalysed by 1-acyl-sn-glycerol-3-phosphate acyltransferase: MON37_02460, MON37_02605, MON37_08735.
  1,2-Diacyl-sn-glycerol <=> Phosphatidate. ATP + 1,2-Diacyl-sn-glycerol <=> ADP + Phosphatidate (R02240, EC 2.7.1.107). Catalysed by diacylglycerol kinase (ATP): MON37_03160.
  Phosphatidylcholine <=> (9Z,12Z,15Z)-Octadecatrienoic acid. Phosphatidylcholine + H2O <=> 1-Acyl-sn-glycero-3-phosphocholine + (9Z,12Z,15Z)-Octadecatrienoic acid (R07859, EC 3.1.1.4). Catalysed by phospholipase A1/A2: MON37_09520.
  Phosphatidylcholine <=> (9Z,12Z,15Z)-Octadecatrienoic acid. Phosphatidylcholine + H2O <=> 2-Acyl-sn-glycero-3-phosphocholine + (9Z,12Z,15Z)-Octadecatrienoic acid (R07860, EC 3.1.1.32). Catalysed by phospholipase A1/A2: MON37_09520.
  ADP <=> ATP. ATP + NDP <=> ADP + Nucleoside triphosphate (R00331, EC 2.7.4.6). Catalysed by nucleoside-diphosphate kinase: ndk (MON37_03585).
  L-Glutamate 5-semialdehyde <=> L-Glutamyl 5-phosphate. L-Glutamate 5-semialdehyde + Orthophosphate + NADP+ <=> L-Glutamyl 5-phosphate + NADPH + H+ (R03313, EC 1.2.1.41). Catalysed by glutamate-5-semialdehyde dehydrogenase: MON37_03320.
  S-Adenosylmethioninamine + Putrescine <=> Spermidine. S-Adenosylmethioninamine + Putrescine <=> 5'-Methylthioadenosine + Spermidine (R01920, EC 2.5.1.16). Catalysed by spermidine synthase: MON37_05775, MON37_08115.
  sn-Glycerol 3-phosphate <=> Glycerone phosphate. sn-Glycerol 3-phosphate + NAD+ <=> Glycerone phosphate + NADH + H+ (R00842, EC 1.1.1.94). Catalysed by glycerol-3-phosphate dehydrogenase (NAD(P)+): MON37_01370.
  sn-Glycerol 3-phosphate <=> Glycerone phosphate. sn-Glycerol 3-phosphate + NADP+ <=> Glycerone phosphate + NADPH + H+ (R00844, EC 1.1.1.94). Catalysed by glycerol-3-phosphate dehydrogenase (NAD(P)+): MON37_01370.
  sn-Glycerol 3-phosphate <=> 1-Acyl-sn-glycerol 3-phosphate. Acyl phosphate + sn-Glycerol 3-phosphate <=> 1-Acyl-sn-glycerol 3-phosphate + Orthophosphate (R12241, EC 2.3.1.275). Catalysed by acyl phosphate:glycerol-3-phosphate acyltransferase: plsY (MON37_07975).
  D-Ribulose 5-phosphate <=> D-Xylulose 5-phosphate (R01529, EC 5.1.3.1). Catalysed by ribulose-phosphate 3-epimerase: rpe (MON37_05125).
  2-Polyprenyl-6-methoxy-1,4-benzoquinone <=> 2-Polyprenyl-3-methyl-6-methoxy-1,4-benzoquinone. 2-Polyprenyl-6-methoxy-1,4-benzoquinone + S-Adenosyl-L-methionine <=> 2-Polyprenyl-3-methyl-6-methoxy-1,4-benzoquinone + S-Adenosyl-L-homocysteine (R08774). Catalysed by demethylmenaquinone methyltransferase / 2-methoxy-6-polyprenyl-1,4-benzoquinol methylase: ubiE.
  D-Fructose 1,6-bisphosphate <=> Glycerone phosphate + D-Glyceraldehyde 3-phosphate (R01068, EC 4.1.2.13). Catalysed by fructose-bisphosphate aldolase, class II: fba (MON37_10770).
  D-Glyceraldehyde 3-phosphate <=> Glycerone phosphate (R01015, EC 5.3.1.1). Catalysed by triosephosphate isomerase (TIM): tpiA (MON37_10300).
  D-Glyceraldehyde 3-phosphate <=> 3-Phospho-D-glyceroyl phosphate. D-Glyceraldehyde 3-phosphate + Orthophosphate + NAD+ <=> 3-Phospho-D-glyceroyl phosphate + NADH + H+ (R01061, EC 1.2.1.12). Catalysed by glyceraldehyde 3-phosphate dehydrogenase (phosphorylating): gap (MON37_02825), gap (MON37_11435).
  D-Glyceraldehyde 3-phosphate + D-Fructose 6-phosphate <=> D-Erythrose 4-phosphate + D-Xylulose 5-phosphate. D-Fructose 6-phosphate + D-Glyceraldehyde 3-phosphate <=> D-Erythrose 4-phosphate + D-Xylulose 5-phosphate (R01067, EC 2.2.1.1). Catalysed by transketolase: tkt (MON37_06895).
  D-Glyceraldehyde 3-phosphate + Sedoheptulose 7-phosphate <=> D-Xylulose 5-phosphate + D-Ribose 5-phosphate. Sedoheptulose 7-phosphate + D-Glyceraldehyde 3-phosphate <=> D-Ribose 5-phosphate + D-Xylulose 5-phosphate (R01641, EC 2.2.1.1). Catalysed by transketolase: tkt.
  D-Ribose 5-phosphate <=> 5-Phospho-alpha-D-ribose 1-diphosphate. ATP + D-Ribose 5-phosphate <=> AMP + 5-Phospho-alpha-D-ribose 1-diphosphate (R01049, EC 2.7.6.1). Catalysed by ribose-phosphate pyrophosphokinase: MON37_07660.
  D-Ribose 5-phosphate <=> D-Ribulose 5-phosphate (R01056, EC 5.3.1.6). Catalysed by ribose 5-phosphate isomerase A: rpiA (MON37_05855); ribose 5-phosphate isomerase B: MON37_10795.
  D-Glyceraldehyde 3-phosphate + Sedoheptulose 7-phosphate <=> D-Erythrose 4-phosphate + D-Fructose 6-phosphate. Sedoheptulose 7-phosphate + D-Glyceraldehyde 3-phosphate <=> D-Erythrose 4-phosphate + D-Fructose 6-phosphate (R08575, EC 2.2.1.2). Catalysed by transaldolase: tal (MON37_07375).
  D-Fructose 6-phosphate <=> D-Fructose 1,6-bisphosphate. D-Fructose 1,6-bisphosphate + H2O <=> D-Fructose 6-phosphate + Orthophosphate (R00762, EC 3.1.3.11). Catalysed by fructose-1,6-bisphosphatase I: MON37_06215.
  2-Oxoadipate <=> Glutaryl-CoA. 2-Oxoadipate + CoA + NAD+ <=> Glutaryl-CoA + CO2 + NADH + H+ (R01933, EC 1.2.1.-). Catalysed by dihydrolipoyl dehydrogenase: MON37_02470, lpdA; 2-oxoglutarate dehydrogenase E2 component (dihydrolipoamide succinyltransferase): odhB.
  Indole <=> L-Tryptophan. L-Serine + Indole <=> L-Tryptophan + H2O (R00674, EC 4.2.1.20). Catalysed by tryptophan synthase alpha chain: trpA; tryptophan synthase beta chain: trpB.
  S-Adenosyl-L-methionine <=> S-Adenosylmethioninamine. S-Adenosyl-L-methionine + H+ <=> S-Adenosylmethioninamine + CO2 (R00178, EC 4.1.1.50). Catalysed by S-adenosylmethionine decarboxylase: speD (MON37_04570).
  Prephenate <=> 3-(4-Hydroxyphenyl)pyruvate. Prephenate + NAD+ <=> 3-(4-Hydroxyphenyl)pyruvate + CO2 + NADH + H+ (R01728, EC 1.3.1.12). Catalysed by prephenate dehydrogenase: MON37_08810.
  Isocitrate <=> Oxalosuccinate. Isocitrate + NADP+ <=> Oxalosuccinate + NADPH + H+ (R01899, EC 1.1.1.42). Catalysed by isocitrate dehydrogenase: MON37_08095.
  Oxalosuccinate <=> 2-Oxoglutarate. Oxalosuccinate <=> 2-Oxoglutarate + CO2 (R00268, EC 1.1.1.42). Catalysed by isocitrate dehydrogenase: MON37_08095.
  (S)-Malate <=> Oxaloacetate. (S)-Malate + Quinone <=> Oxaloacetate + Hydroquinone (R00361, EC 1.1.5.4). Catalysed by malate dehydrogenase (quinone): MON37_00570.
  (S)-Malate <=> Fumarate. (S)-Malate <=> Fumarate + H2O (R01082, EC 4.2.1.2). Catalysed by fumarate hydratase, class I: MON37_02435; fumarate hydratase, class II: fumC (MON37_03510).
  D-Glucose 1-phosphate <=> alpha-D-Glucose 6-phosphate (R00959, EC 5.4.2.2). Catalysed by phosphomannomutase / phosphoglucomutase: MON37_04330.
  alpha-D-Glucose 6-phosphate <=> beta-D-Glucose 6-phosphate (R02739, EC 5.1.3.15, 5.3.1.9). Catalysed by glucose-6-phosphate 1-epimerase: MON37_08550; glucose-6-phosphate isomerase: pgi (MON37_02255), pgi (MON37_09955).
  beta-D-Glucose 6-phosphate <=> D-Glucono-1,5-lactone 6-phosphate. beta-D-Glucose 6-phosphate + NADP+ <=> D-Glucono-1,5-lactone 6-phosphate + NADPH + H+ (R02736, EC 1.1.1.363, 1.1.1.49). Catalysed by glucose-6-phosphate 1-dehydrogenase: zwf (MON37_02280).
  D-Glucono-1,5-lactone 6-phosphate <=> 6-Phospho-D-gluconate. D-Glucono-1,5-lactone 6-phosphate + H2O <=> 6-Phospho-D-gluconate (R02035, EC 3.1.1.31). Catalysed by 6-phosphogluconolactonase: pgl (MON37_02275).
  6-Phospho-D-gluconate <=> D-Ribulose 5-phosphate. 6-Phospho-D-gluconate + NADP+ <=> D-Ribulose 5-phosphate + CO2 + NADPH + H+ (R01528, EC 1.1.1.44). Catalysed by 6-phosphogluconate dehydrogenase: gnd (MON37_11450).
  6-Phospho-D-gluconate <=> D-Ribulose 5-phosphate. 6-Phospho-D-gluconate + NAD+ <=> D-Ribulose 5-phosphate + CO2 + NADH + H+ (R10221, EC 1.1.1.343). Catalysed by 6-phosphogluconate dehydrogenase: gnd.
  beta-D-Glucose 6-phosphate <=> D-Glucono-1,5-lactone 6-phosphate. beta-D-Glucose 6-phosphate + NAD+ <=> D-Glucono-1,5-lactone 6-phosphate + NADH + H+ (R10907, EC 1.1.1.363). Catalysed by glucose-6-phosphate 1-dehydrogenase: zwf.
  alpha-D-Glucose 6-phosphate <=> beta-D-Fructose 6-phosphate (R02740, EC 5.3.1.9). Catalysed by glucose-6-phosphate isomerase: pgi.
  alpha-D-Glucose 6-phosphate <=> D-Fructose 6-phosphate (R13199, EC 5.3.1.9). Catalysed by glucose-6-phosphate isomerase: pgi.
  D-Glucose 1-phosphate <=> D-Glucose 6-phosphate (R08639, EC 5.4.2.2). Catalysed by phosphomannomutase / phosphoglucomutase: MON37_04330.
  D-Glucose 6-phosphate <=> D-Glucose. ATP + D-Glucose <=> ADP + D-Glucose 6-phosphate (R00299, EC 2.7.1.2). Catalysed by glucokinase: MON37_02270.
  D-Glucose 6-phosphate <=> D-Fructose 6-phosphate (R00771, EC 5.3.1.9). Catalysed by glucose-6-phosphate isomerase: pgi.
  1D-myo-Inositol 3-phosphate <=> myo-Inositol. 1D-myo-Inositol 3-phosphate + H2O <=> myo-Inositol + Orthophosphate (R01187, EC 3.1.3.25). Catalysed by myo-inositol-1(or 4)-monophosphatase: MON37_01680, MON37_03250.
  Starch <=> D-Glucose 1-phosphate. Starch + Orthophosphate <=> Amylose + D-Glucose 1-phosphate (R02111, EC 2.4.1.1). Catalysed by glycogen phosphorylase: MON37_05560.
  L-Homoserine <=> O-Succinyl-L-homoserine. Succinyl-CoA + L-Homoserine <=> CoA + O-Succinyl-L-homoserine (R01777, EC 2.3.1.46). Catalysed by homoserine O-acetyltransferase/O-succinyltransferase: MON37_05790.
  O-Succinyl-L-homoserine <=> Succinate + L-Cystathionine. O-Succinyl-L-homoserine + L-Cysteine <=> L-Cystathionine + Succinate (R03260, EC 2.5.1.48). Catalysed by cystathionine gamma-synthase: MON37_04890.
  Succinate <=> Succinyl-CoA. ATP + Succinate + CoA <=> ADP + Orthophosphate + Succinyl-CoA (R00405, EC 6.2.1.5). Catalysed by succinyl-CoA synthetase alpha subunit: sucD (MON37_07145); succinyl-CoA synthetase beta subunit: sucC (MON37_07150).
  Succinate <=> Fumarate. Quinone + Succinate <=> Hydroquinone + Fumarate (R02164, EC 1.3.5.1). Catalysed by succinate dehydrogenase flavoprotein subunit: sdhA (MON37_07195); succinate dehydrogenase iron-sulfur subunit: MON37_07190; succinate dehydrogenase cytochrome b subunit: sdhC (MON37_07205); succinate dehydrogenase membrane anchor subunit: sdhD (MON37_07200).
  L-Threonine <=> 2-Oxobutanoate. L-Threonine <=> 2-Oxobutanoate + Ammonia (R00996, EC 4.3.1.19). Catalysed by threonine dehydratase: ilvA.
  Fe-coproporphyrin III <=> Coproporphyrin III. Fe-coproporphyrin III + 2 H+ <=> Coproporphyrin III + Fe2+ (R11329, EC 4.99.1.9). Catalysed by protoporphyrin/coproporphyrin ferrochelatase: hemH.
  Aminofructose 6-phosphate <=> Iminoerythrose 4-phosphate. Aminofructose 6-phosphate + D-Ribose 5-phosphate <=> Iminoerythrose 4-phosphate + Sedoheptulose 7-phosphate (R06590, EC 2.2.1.1). Catalysed by transketolase: tkt.
  AMP <=> ADP. ATP + AMP <=> 2 ADP (R00127, EC 2.7.4.3). Catalysed by adenylate kinase: adk (MON37_03735).
  IMP <=> 1-(5'-Phosphoribosyl)-5-formamido-4-imidazolecarboxamide. IMP + H2O <=> 1-(5'-Phosphoribosyl)-5-formamido-4-imidazolecarboxamide (R01127, EC 3.5.4.10). Catalysed by phosphoribosylaminoimidazolecarboxamide formyltransferase / IMP cyclohydrolase: purH (MON37_01665).
  IMP <=> Xanthosine 5'-phosphate. IMP + NAD+ + H2O <=> Xanthosine 5'-phosphate + NADH + H+ (R01130, EC 1.1.1.205). Catalysed by IMP dehydrogenase: guaB (MON37_04965).
  Xanthosine 5'-phosphate <=> Xanthine. Xanthosine 5'-phosphate + Diphosphate <=> Xanthine + 5-Phospho-alpha-D-ribose 1-diphosphate (R02142, EC 2.4.2.8). Catalysed by hypoxanthine phosphoribosyltransferase: MON37_00195.
  Xanthosine 5'-phosphate <=> Xanthosine. Xanthosine 5'-phosphate + H2O <=> Xanthosine + Orthophosphate (R02719, EC 3.1.3.5). Catalysed by 5'/3'-nucleotidase: surE (MON37_04455).
  L-Asparagine <=> L-Aspartate. L-Asparagine + H2O <=> L-Aspartate + Ammonia (R00485, EC 3.5.1.1). Catalysed by L-asparaginase: MON37_08455.
  Sulfate <=> Adenylyl sulfate. ATP + Sulfate <=> Diphosphate + Adenylyl sulfate (R00529, EC 2.7.7.4). Catalysed by sulfate adenylyltransferase subunit 1: MON37_03270; sulfate adenylyltransferase subunit 2: cysD (MON37_06500).
  (S)-Lactate <=> Pyruvate. (S)-Lactate + NAD+ <=> Pyruvate + NADH + H+ (R00703, EC 1.1.1.27). Catalysed by L-lactate dehydrogenase: MON37_03225.
  Ethanol <=> Acetaldehyde. Ethanol + NAD+ <=> Acetaldehyde + NADH + H+ (R00754, EC 1.1.1.1). Catalysed by S-(hydroxymethyl)glutathione dehydrogenase / alcohol dehydrogenase: MON37_03920; acetaldehyde dehydrogenase / alcohol dehydrogenase: adhE (MON37_00630); alcohol dehydrogenase, propanol-preferring: adhP (MON37_08595).
  5-Phosphoribosylamine <=> 5-Phospho-alpha-D-ribose 1-diphosphate. 5-Phosphoribosylamine + Diphosphate + L-Glutamate <=> L-Glutamine + 5-Phospho-alpha-D-ribose 1-diphosphate + H2O (R01072, EC 2.4.2.14). Catalysed by amidophosphoribosyltransferase: purF (MON37_08110).
  L-Leucine <=> 4-Methyl-2-oxopentanoate. L-Leucine + 2-Oxoglutarate <=> 4-Methyl-2-oxopentanoate + L-Glutamate (R01090, EC 2.6.1.42). Catalysed by branched-chain amino acid aminotransferase: ilvE.
  alpha-D-Glucose <=> beta-D-Glucose (R01602, EC 5.1.3.3). Catalysed by aldose 1-epimerase: MON37_03765.
  beta-D-Glucose <=> beta-D-Glucose 6-phosphate. ATP + beta-D-Glucose <=> ADP + beta-D-Glucose 6-phosphate (R01600, EC 2.7.1.2). Catalysed by glucokinase: MON37_02270.
  Apo-[acyl-carrier protein] <=> Acyl-carrier protein. CoA + Apo-[acyl-carrier protein] <=> Adenosine 3',5'-bisphosphate + Acyl-carrier protein (R01625, EC 2.7.8.7). Catalysed by holo-[acyl-carrier protein] synthase: acpS (MON37_02095).
  alpha-D-Glucose <=> alpha-D-Glucose 6-phosphate. ATP + alpha-D-Glucose <=> ADP + alpha-D-Glucose 6-phosphate (R01786, EC 2.7.1.2). Catalysed by glucokinase: MON37_02270.
  N-Acetylornithine <=> N-Acetyl-L-glutamate 5-semialdehyde. N-Acetylornithine + 2-Oxoglutarate <=> N-Acetyl-L-glutamate 5-semialdehyde + L-Glutamate (R02283, EC 2.6.1.11). Catalysed by acetylornithine/N-succinyldiaminopimelate aminotransferase: MON37_06675.
  (R,R)-Butane-2,3-diol <=> (R)-Acetoin. (R,R)-Butane-2,3-diol + NAD+ <=> (R)-Acetoin + NADH + H+ (R02946, EC 1.1.1.4). Catalysed by (R,R)-butanediol dehydrogenase / meso-butanediol dehydrogenase / diacetyl reductase: MON37_02335.
  5-Phosphoribosylamine <=> 5'-Phosphoribosylglycinamide. ATP + 5-Phosphoribosylamine + Glycine <=> ADP + Orthophosphate + 5'-Phosphoribosylglycinamide (R04144, EC 6.3.4.13). Catalysed by phosphoribosylamine---glycine ligase: purD (MON37_11395).
  5'-Phosphoribosylglycinamide <=> 5'-Phosphoribosyl-N-formylglycinamide. 10-Formyltetrahydrofolate + 5'-Phosphoribosylglycinamide <=> Tetrahydrofolate + 5'-Phosphoribosyl-N-formylglycinamide (R04325, EC 2.1.2.2). Catalysed by phosphoribosylglycinamide formyltransferase 1: purN (MON37_04550).
  5'-Phosphoribosyl-N-formylglycinamide <=> 2-(Formamido)-N1-(5'-phosphoribosyl)acetamidine. ATP + 5'-Phosphoribosyl-N-formylglycinamide + L-Glutamine + H2O <=> ADP + Orthophosphate + 2-(Formamido)-N1-(5'-phosphoribosyl)acetamidine + L-Glutamate (R04463, EC 6.3.5.3). Catalysed by phosphoribosylformylglycinamidine synthase: purL (MON37_07275).
  2-(Formamido)-N1-(5'-phosphoribosyl)acetamidine <=> Aminoimidazole ribotide. ATP + 2-(Formamido)-N1-(5'-phosphoribosyl)acetamidine <=> ADP + Orthophosphate + Aminoimidazole ribotide (R04208, EC 6.3.3.1). Catalysed by phosphoribosylformylglycinamidine cyclo-ligase: purM (MON37_06025).
  Aminoimidazole ribotide <=> 5-Carboxyamino-1-(5-phospho-D-ribosyl)imidazole. ATP + Aminoimidazole ribotide + HCO3- <=> ADP + Orthophosphate + 5-Carboxyamino-1-(5-phospho-D-ribosyl)imidazole (R07404, EC 6.3.4.18). Catalysed by 5-(carboxyamino)imidazole ribonucleotide synthase: MON37_05180.
  5-Carboxyamino-1-(5-phospho-D-ribosyl)imidazole <=> 1-(5-Phospho-D-ribosyl)-5-amino-4-imidazolecarboxylate (R07405, EC 5.4.99.18). Catalysed by 5-(carboxyamino)imidazole ribonucleotide mutase: purE (MON37_04955).
  1-(5-Phospho-D-ribosyl)-5-amino-4-imidazolecarboxylate <=> 1-(5'-Phosphoribosyl)-5-amino-4-(N-succinocarboxamide)-imidazole. ATP + 1-(5-Phospho-D-ribosyl)-5-amino-4-imidazolecarboxylate + L-Aspartate <=> ADP + Orthophosphate + 1-(5'-Phosphoribosyl)-5-amino-4-(N-succinocarboxamide)-imidazole (R04591, EC 6.3.2.6). Catalysed by phosphoribosylaminoimidazole-succinocarboxamide synthase: MON37_04290.
  1-(5'-Phosphoribosyl)-5-amino-4-(N-succinocarboxamide)-imidazole <=> 1-(5'-Phosphoribosyl)-5-amino-4-imidazolecarboxamide. 1-(5'-Phosphoribosyl)-5-amino-4-(N-succinocarboxamide)-imidazole <=> Fumarate + 1-(5'-Phosphoribosyl)-5-amino-4-imidazolecarboxamide (R04559, EC 4.3.2.2). Catalysed by adenylosuccinate lyase: purB (MON37_11240).
  1-(5'-Phosphoribosyl)-5-amino-4-imidazolecarboxamide <=> 1-(5'-Phosphoribosyl)-5-formamido-4-imidazolecarboxamide. 10-Formyltetrahydrofolate + 1-(5'-Phosphoribosyl)-5-amino-4-imidazolecarboxamide <=> Tetrahydrofolate + 1-(5'-Phosphoribosyl)-5-formamido-4-imidazolecarboxamide (R04560, EC 2.1.2.3). Catalysed by phosphoribosylaminoimidazolecarboxamide formyltransferase / IMP cyclohydrolase: purH.
  2-Octaprenyl-6-methoxy-1,4-benzoquinone <=> 2-Octaprenyl-3-methyl-6-methoxy-1,4-benzoquinone. 2-Octaprenyl-6-methoxy-1,4-benzoquinone + S-Adenosyl-L-methionine <=> 2-Octaprenyl-3-methyl-6-methoxy-1,4-benzoquinone + S-Adenosyl-L-homocysteine (R04990). Catalysed by demethylmenaquinone methyltransferase / 2-methoxy-6-polyprenyl-1,4-benzoquinol methylase: ubiE.
  2-Octaprenyl-3-methyl-5-hydroxy-6-methoxy-1,4-benzoquinone <=> Ubiquinone-8. 2-Octaprenyl-3-methyl-5-hydroxy-6-methoxy-1,4-benzoquinone + S-Adenosyl-L-methionine <=> Ubiquinone-8 + S-Adenosyl-L-homocysteine (R05614, EC 2.1.1.64). Catalysed by 2-polyprenyl-6-hydroxyphenyl methylase / 3-demethylubiquinone-9 3-methyltransferase: ubiG.
  meso-2,3-Butanediol <=> (S)-Acetoin. meso-2,3-Butanediol + NAD+ <=> (S)-Acetoin + NADH + H+ (R10504, EC 1.1.1.-). Catalysed by (R,R)-butanediol dehydrogenase / meso-butanediol dehydrogenase / diacetyl reductase: MON37_02335.
  UDP-glucose <=> D-Glucose 1-phosphate. UTP + D-Glucose 1-phosphate <=> Diphosphate + UDP-glucose (R00289, EC 2.7.7.9). Catalysed by UTP--glucose-1-phosphate uridylyltransferase: galU (MON37_07620).
  D-Fructose <=> D-Fructose 6-phosphate. ATP + D-Fructose <=> ADP + D-Fructose 6-phosphate (R00760, EC 2.7.1.4). Catalysed by fructokinase: MON37_07545.
  Prephytoene diphosphate <=> all-trans-Phytoene + Diphosphate (R07270, EC 2.5.1.32). Catalysed by 15-cis-phytoene synthase: hpnD.
  Enzyme N6-(dihydrolipoyl)lysine + NAD+ <=> Enzyme N6-(lipoyl)lysine + NADH + H+ (R07618, EC 1.8.1.4). Catalysed by dihydrolipoyl dehydrogenase: MON37_02470, lpdA.

## Other genes on the map
  plsX (MON37_01445): phosphate acyltransferase PlsX [K03621; EC 2.3.1.274]
  MON37_05450: SCP2 sterol-binding domain-containing protein [K24843]

The pathway described above: Biosynthesis of secondary metabolites - Morococcus cerebrosus
KEGG pathway mcer01110

## Modules complete in this genome
  Valine/isoleucine biosynthesis, pyruvate => valine / 2-oxobutanoate => isoleucine (M00019)
  Cysteine biosynthesis, serine => cysteine (M00021)
  Shikimate pathway, phosphoenolpyruvate + erythrose-4P => chorismate (M00022)
  Tryptophan biosynthesis, chorismate => tryptophan (M00023)
  Phenylalanine biosynthesis, chorismate => phenylpyruvate => phenylalanine (M00024)
  Histidine biosynthesis, PRPP => histidine (M00026)
  Threonine biosynthesis, aspartate => homoserine => threonine (M00018)
  Heme biosynthesis, plants and bacteria, glutamate => heme (M00121)
  Leucine biosynthesis, 2-oxoisovalerate => 2-oxoisocaproate (M00432)
  Siroheme biosynthesis, glutamyl-tRNA => siroheme (M00846)
  dTDP-L-Rha biosynthesis, Glc-1P => dTDP-L-Rha (M00793)
  Ubiquinone biosynthesis, O2-independent, prokaryotes, chorismate (+ polyprenyl-PP) => ubiquinol (M00989)

## Related pathways
  Glycolysis / Gluconeogenesis; Citrate cycle (TCA cycle); Pentose phosphate pathway; Ubiquinone and other terpenoid-quinone biosynthesis; Arginine biosynthesis; Purine metabolism; Alanine, aspartate and glutamate metabolism; Glycine, serine and threonine metabolism; Monobactam biosynthesis; Cysteine and methionine metabolism; Valine, leucine and isoleucine degradation; Valine, leucine and isoleucine biosynthesis; Lysine biosynthesis; Carbapenem biosynthesis; Histidine metabolism; Tryptophan metabolism; Phenylalanine, tyrosine and tryptophan biosynthesis; Novobiocin biosynthesis; Cyanoamino acid metabolism; Starch and sucrose metabolism; Streptomycin biosynthesis; Polyketide sugar unit biosynthesis; Acarbose and validamycin biosynthesis; Glycerophospholipid metabolism; alpha-Linolenic acid metabolism; Glyoxylate and dicarboxylate metabolism; Butanoate metabolism; Riboflavin metabolism; Pantothenate and CoA biosynthesis; Porphyrin metabolism; Terpenoid backbone biosynthesis; Carotenoid biosynthesis; Biosynthesis of various plant secondary metabolites
